A KEGG organism pathway
Organism: Proteus mirabilis BB2000 (Prokaryotes > Bacteria > Enterobacteria > Proteus) (part 7 of 8)
Projected from a reference pathway through KEGG orthologs, so not all of it need apply to this organism.

Further reactions
UMP <=> Uridine. UMP + H2O <=> Uridine + Orthophosphate (R00963, EC 3.1.3.5). Catalysed by 5'-nucleotidase: BB2000_0213; 5'/3'-nucleotidase: surE; 5'-nucleotidase / UDP-sugar diphosphatase: ushA.
UMP <=> Uracil. UMP + Diphosphate <=> Uracil + 5-Phospho-alpha-D-ribose 1-diphosphate (R00966, EC 2.4.2.9). Catalysed by uracil phosphoribosyltransferase: upp (BB2000_1662).
UMP <=> Uridine. UTP + Uridine <=> UDP + UMP (R00967). Catalysed by uridine kinase: udk, BB2000_1019.
UMP <=> Uridine. GTP + Uridine <=> GDP + UMP (R00968, EC 2.7.1.48). Catalysed by uridine kinase: udk, BB2000_1019.
UMP <=> Uridine. ITP + Uridine <=> IDP + UMP (R00970). Catalysed by uridine kinase: udk, BB2000_1019.
UMP <=> Uridine. dGTP + Uridine <=> dGDP + UMP (R01880). Catalysed by uridine kinase: udk, BB2000_1019.
UMP <=> Uridine. dTTP + Uridine <=> dTDP + UMP (R02097). Catalysed by uridine kinase: udk, BB2000_1019.
UMP <=> Uridine. dCTP + Uridine <=> dCDP + UMP (R02327). Catalysed by uridine kinase: udk, BB2000_1019.
UMP <=> Uridine. dUTP + Uridine <=> dUDP + UMP (R02332). Catalysed by uridine kinase: udk, BB2000_1019.
UMP <=> Uracil. UMP + H2O <=> Uracil + D-Ribose 5-phosphate (R12955, EC 3.2.2.10). Catalysed by pyrimidine/purine-5'-nucleotide nucleosidase: BB2000_2435.
Riboflavin <=> FMN. FMN + H2O <=> Riboflavin + Orthophosphate (R00548, EC 3.1.3.102, 3.1.3.2). Catalysed by acid phosphatase (class B): aphA (BB2000_0801); FMN hydrolase / 5-amino-6-(5-phospho-D-ribitylamino)uracil phosphatase: BB2000_3375.
Thiamin diphosphate <=> Thiamin monophosphate. Thiamin diphosphate + H2O <=> Thiamin monophosphate + Orthophosphate (R00615, EC 3.6.1.-). Catalysed by ribosome biogenesis GTPase / thiamine phosphate phosphatase: engC.
Thiamin diphosphate <=> Thiamin triphosphate. Thiamin diphosphate + ADP <=> Thiamin triphosphate + AMP (R11319, EC 2.7.4.3). Catalysed by adenylate kinase: adk.
Inositol 1-phosphate <=> myo-Inositol. Inositol 1-phosphate + H2O <=> myo-Inositol + Orthophosphate (R01185, EC 3.1.3.25). Catalysed by myo-inositol-1(or 4)-monophosphatase: suhB.
Menaquinone <=> Menaquinol. Menaquinone + H+ + NADH <=> Menaquinol + NAD+ (R02964, EC 1.6.5.2). Catalysed by NAD(P)H dehydrogenase (quinone): BB2000_1018.
2-Polyprenyl-6-methoxyphenol <=> 2-Polyprenyl-6-methoxy-1,4-benzoquinone. 2-Polyprenyl-6-methoxyphenol + Oxygen <=> 2-Polyprenyl-6-methoxy-1,4-benzoquinone + H2O (R08773, EC 1.14.13.-). Catalysed by 2-octaprenyl-6-methoxyphenol hydroxylase: ubiH.
2-Polyprenyl-6-methoxy-1,4-benzoquinone <=> 2-Polyprenyl-3-methyl-6-methoxy-1,4-benzoquinone. 2-Polyprenyl-6-methoxy-1,4-benzoquinone + S-Adenosyl-L-methionine <=> 2-Polyprenyl-3-methyl-6-methoxy-1,4-benzoquinone + S-Adenosyl-L-homocysteine (R08774). Catalysed by demethylmenaquinone methyltransferase / 2-methoxy-6-polyprenyl-1,4-benzoquinol methylase: ubiE.
2-Polyprenyl-3-methyl-6-methoxy-1,4-benzoquinone <=> 2-Polyprenyl-3-methyl-5-hydroxy-6-methoxy-1,4-benzoquinone. 2-Polyprenyl-3-methyl-6-methoxy-1,4-benzoquinone + Reduced acceptor + Oxygen <=> 2-Polyprenyl-3-methyl-5-hydroxy-6-methoxy-1,4-benzoquinone + Acceptor + H2O (R08775, EC 1.14.13.-). Catalysed by 3-demethoxyubiquinol 3-hydroxylase: ubiF.
Links Ubiquinol and Ubiquinone. 2 Ubiquinol + Oxygen + 4 H+ <=> 2 Ubiquinone + 2 H2O + 4 H+ (R11325, EC 7.1.1.7). Catalysed by cytochrome bd ubiquinol oxidase subunit I: cydA (BB2000_0640), BB2000_1462, BB2000_2514; cytochrome bd ubiquinol oxidase subunit II: cydB (BB2000_0641), BB2000_1463, BB2000_2513.
Links Ubiquinol and Ubiquinone. 2 Ubiquinol + Oxygen + 8 H+ <=> 2 Ubiquinone + 2 H2O + 8 H+ (R11335, EC 7.1.1.3). Catalysed by cytochrome o ubiquinol oxidase subunit II: cyoA (BB2000_0267); cytochrome o ubiquinol oxidase subunit I: cyoB (BB2000_0266).
meso-2,6-Diaminoheptanedioate <=> UDP-N-acetylmuramoyl-L-alanyl-gamma-D-glutamyl-meso-2,6-diaminopimelate. ATP + UDP-N-acetylmuramoyl-L-alanyl-D-glutamate + meso-2,6-Diaminoheptanedioate <=> ADP + Orthophosphate + UDP-N-acetylmuramoyl-L-alanyl-gamma-D-glutamyl-meso-2,6-diaminopimelate (R02788, EC 6.3.2.13). Catalysed by UDP-N-acetylmuramoyl-L-alanyl-D-glutamate--2,6-diaminopimelate ligase: murE (BB2000_2150).
UDP-N-acetylmuramoyl-L-alanyl-gamma-D-glutamyl-meso-2,6-diaminopimelate <=> UDP-N-acetylmuramoyl-L-alanyl-D-glutamyl-6-carboxy-L-lysyl-D-alanyl-D-alanine. ATP + UDP-N-acetylmuramoyl-L-alanyl-gamma-D-glutamyl-meso-2,6-diaminopimelate + D-Alanyl-D-alanine <=> ADP + Orthophosphate + UDP-N-acetylmuramoyl-L-alanyl-D-glutamyl-6-carboxy-L-lysyl-D-alanyl-D-alanine (R04617, EC 6.3.2.10). Catalysed by UDP-N-acetylmuramoyl-tripeptide--D-alanyl-D-alanine ligase: murF (BB2000_2149).
UDP-N-acetylmuramoyl-L-alanyl-D-glutamyl-6-carboxy-L-lysyl-D-alanyl-D-alanine <=> Undecaprenyl-diphospho-N-acetylmuramoyl-L-alanyl-D-glutamyl-meso-2,6-diaminopimeloyl-D-alanyl-D-alanine. UDP-N-acetylmuramoyl-L-alanyl-D-glutamyl-6-carboxy-L-lysyl-D-alanyl-D-alanine + di-trans,poly-cis-Undecaprenyl phosphate <=> UMP + Undecaprenyl-diphospho-N-acetylmuramoyl-L-alanyl-D-glutamyl-meso-2,6-diaminopimeloyl-D-alanyl-D-alanine (R05630, EC 2.7.8.13). Catalysed by phospho-N-acetylmuramoyl-pentapeptide-transferase: mraY (BB2000_2148).
Undecaprenyl-diphospho-N-acetylmuramoyl-L-alanyl-D-glutamyl-meso-2,6-diaminopimeloyl-D-alanyl-D-alanine <=> Undecaprenyl-diphospho-N-acetylmuramoyl-(N-acetylglucosamine)-L-alanyl-D-glutamyl-meso-2,6-diaminopimeloyl-D-alanyl-D-alanine. Undecaprenyl-diphospho-N-acetylmuramoyl-L-alanyl-D-glutamyl-meso-2,6-diaminopimeloyl-D-alanyl-D-alanine + UDP-N-acetyl-alpha-D-glucosamine <=> Undecaprenyl-diphospho-N-acetylmuramoyl-(N-acetylglucosamine)-L-alanyl-D-glutamyl-meso-2,6-diaminopimeloyl-D-alanyl-D-alanine + UDP (R05032, EC 2.4.1.227). Catalysed by UDP-N-acetylglucosamine--N-acetylmuramyl-(pentapeptide) pyrophosphoryl-undecaprenol N-acetylglucosamine transferase: murG (BB2000_2145).
UDP-glucose <=> D-Glucose 1-phosphate. UDP-glucose + H2O <=> UMP + D-Glucose 1-phosphate (R00287, EC 3.6.1.9). Catalysed by nucleoside triphosphate diphosphatase: mazG.
Sucrose <=> D-Glucose + D-Fructose. Sucrose + H2O <=> D-Fructose + D-Glucose (R00801, EC 3.2.1.10, 3.2.1.26). Catalysed by oligo-1,6-glucosidase: BB2000_2842; beta-fructofuranosidase: cscA (BB2000_2323).
UDP-glucose <=> Cellulose. UDP-glucose + Cellulose <=> UDP + Cellulose (R02889, EC 2.4.1.12). Catalysed by cellulose synthase (UDP-forming): bcsA (BB2000_2172), BB2000_3111.
D-Glucuronolactone <=> D-Glucarate. D-Glucuronolactone + NAD+ + 2 H2O <=> D-Glucarate + NADH + H+ (R02957, EC 1.2.1.3). Catalysed by aldehyde dehydrogenase (NAD+): aldB.
O-Succinyl-L-homoserine <=> 2-Oxobutanoate. O-Succinyl-L-homoserine + H2O <=> 2-Oxobutanoate + Succinate + Ammonia (R00999, EC 2.5.1.48). Catalysed by cystathionine gamma-synthase: metB.
O-Succinyl-L-homoserine <=> L-Homocysteine. O-Succinyl-L-homoserine + Hydrogen sulfide <=> L-Homocysteine + Succinate (R01288, EC 2.5.1.48). Catalysed by cystathionine gamma-synthase: metB.
Indolepyruvate <=> Indole-3-acetaldehyde. Indolepyruvate <=> Indole-3-acetaldehyde + CO2 (R01974, EC 4.1.1.74). Catalysed by indolepyruvate decarboxylase: ipdC (BB2000_0963).
Indole-3-acetaldehyde <=> Indole-3-acetate. Indole-3-acetaldehyde + NAD+ + H2O <=> Indole-3-acetate + NADH + H+ (R02678, EC 1.2.1.3). Catalysed by aldehyde dehydrogenase (NAD+): aldB.
3-Hydroxyanthranilate <=> Cinnavalininate. 2 3-Hydroxyanthranilate + 4 Oxygen <=> Cinnavalininate + 2 Superoxide + 2 Hydrogen peroxide + 2 H+ (R02670, EC 1.11.1.6). Catalysed by catalase: katA (BB2000_1847).
Nicotinate D-ribonucleotide <=> Nicotinate. Nicotinate D-ribonucleotide + Diphosphate + ADP + Orthophosphate <=> Nicotinate + 5-Phospho-alpha-D-ribose 1-diphosphate + ATP + H2O + H+ (R01724, EC 6.3.4.21). Catalysed by nicotinate phosphoribosyltransferase: pncB (BB2000_0837).
Nicotinate <=> Nicotinamide. Nicotinamide + H2O <=> Nicotinate + Ammonia (R01268, EC 3.5.1.19). Catalysed by nicotinamidase/pyrazinamidase: pncA (BB2000_1534).
Nicotinate D-ribonucleotide <=> Deamino-NAD+. Deamino-NAD+ + H2O <=> AMP + Nicotinate D-ribonucleotide (R03004, EC 3.6.1.22, 3.6.1.9). Catalysed by NAD+ diphosphatase: nudC (BB2000_2786); nucleoside triphosphate diphosphatase: mazG.
Nicotinate D-ribonucleotide <=> Nicotinate D-ribonucleoside. Nicotinate D-ribonucleotide + H2O <=> Nicotinate D-ribonucleoside + Orthophosphate (R03346, EC 3.1.3.5). Catalysed by 5'-nucleotidase: BB2000_0213; 5'/3'-nucleotidase: surE; 5'-nucleotidase / UDP-sugar diphosphatase: ushA.
Nicotinate D-ribonucleoside <=> Nicotinate. Nicotinate D-ribonucleoside + Orthophosphate <=> Nicotinate + alpha-D-Ribose 1-phosphate + H+ (R02295, EC 2.4.2.1). Catalysed by purine-nucleoside phosphorylase: deoD.
NAD+ <=> NADP+. ATP + NAD+ <=> ADP + NADP+ (R00104, EC 2.7.1.23). Catalysed by NAD+ kinase: ppnK (BB2000_2017).
NAD+ <=> NADP+. NADPH + NAD+ <=> NADP+ + NADH (R00112, EC 1.6.1.1). Catalysed by NAD(P) transhydrogenase: sthA (BB2000_3260).
NAD+ <=> Nicotinamide. NAD+ + Histone N6-acetyl-L-lysine + H2O <=> Nicotinamide + Histone-L-lysine + O-Acetyl-ADP-ribose + H+ (R10633, EC 2.3.1.286). Catalysed by NAD-dependent protein deacetylase/lipoamidase: npdA (BB2000_1002).
NAD+ <=> Nicotinamide. NAD+ + Protein N6-acetyl-L-lysine + H2O <=> Nicotinamide + Protein lysine + O-Acetyl-ADP-ribose + H+ (R10634, EC 2.3.1.286). Catalysed by NAD-dependent protein deacetylase/lipoamidase: npdA.
NAD+ <=> NADP+. NADPH + NAD+ + H+ <=> NADP+ + NADH + H+ (R13176, EC 7.1.1.1). Catalysed by proton-translocating NAD(P)+ transhydrogenase subunit alpha: pntA (BB2000_1205); proton-translocating NAD(P)+ transhydrogenase subunit beta: pntB (BB2000_1206).
dGDP <=> dGTP. dGTP + Pyruvate <=> dGDP + Phosphoenolpyruvate (R01858, EC 2.7.1.40). Catalysed by pyruvate kinase: pykA, pykF, BB2000_2546.
dGDP <=> dGMP. ATP + dGMP <=> ADP + dGDP (R02090, EC 2.7.4.8). Catalysed by guanylate kinase: gmk.
dCDP <=> dCMP. ATP + dCMP <=> ADP + dCDP (R01665, EC 2.7.4.25). Catalysed by CMP/dCMP kinase: cmk.
L-Alanine <=> D-Alanine (R00401, EC 5.1.1.1). Catalysed by alanine racemase: dadB (BB2000_1543), alr (BB2000_2744).
Formate <=> CO2. Formate + NAD+ <=> H+ + CO2 + NADH (R00519, EC 1.17.1.9). Catalysed by formate dehydrogenase major subunit: fdoG (BB2000_3124), fdoG (BB2000_3125); formate dehydrogenase iron-sulfur subunit: fdoH (BB2000_3123); formate dehydrogenase subunit gamma: fdoI (BB2000_3122).
L-Arginine <=> D-Arginine (R00567, EC 5.1.1.10). Catalysed by amino-acid racemase: BB2000_1881.
D-Arginine <=> 5-Guanidino-2-oxopentanoate. D-Arginine + 2-Oxo acid <=> 5-Guanidino-2-oxopentanoate + D-Amino acid (R02924, EC 2.6.1.21). Catalysed by D-alanine transaminase: BB2000_1801.
Indole <=> L-Tryptophan. L-Serine + Indole <=> L-Tryptophan + H2O (R00674, EC 4.2.1.20). Catalysed by tryptophan synthase alpha chain: trpA; tryptophan synthase beta chain: trpB.
Pyridoxal phosphate <=> Pyridoxamine phosphate. Pyridoxamine phosphate + H2O + Oxygen <=> Pyridoxal phosphate + Ammonia + Hydrogen peroxide (R00277, EC 1.4.3.5). Catalysed by pyridoxamine 5'-phosphate oxidase: pdxH.
Pyridoxamine phosphate <=> Pyridoxamine. ATP + Pyridoxamine <=> ADP + Pyridoxamine phosphate (R02493, EC 2.7.1.35). Catalysed by pyridoxine kinase: pdxY.
D-Glucono-1,5-lactone <=> beta-D-Glucose. beta-D-Glucose + NAD+ <=> D-Glucono-1,5-lactone + NADH + H+ (R01520, EC 1.1.1.47). Catalysed by glucose 1-dehydrogenase: BB2000_1576.
D-Glucono-1,5-lactone <=> beta-D-Glucose. beta-D-Glucose + NADP+ <=> D-Glucono-1,5-lactone + NADPH + H+ (R01521, EC 1.1.1.47). Catalysed by glucose 1-dehydrogenase: BB2000_1576.
D-Glucono-1,5-lactone <=> D-Glucose. D-Glucose + Ubiquinone <=> D-Glucono-1,5-lactone + Ubiquinol (R06620, EC 1.1.5.2). Catalysed by quinoprotein glucose dehydrogenase: gcd (BB2000_1880).
D-Gluconic acid <=> 6-Phospho-D-gluconate. ATP + D-Gluconic acid <=> ADP + 6-Phospho-D-gluconate (R01737, EC 2.7.1.12). Catalysed by gluconokinase: gntK (BB2000_2673).
2-Dehydro-3-deoxy-D-gluconate <=> (4S)-4,6-Dihydroxy-2,5-dioxohexanoate. 2-Dehydro-3-deoxy-D-gluconate + NAD+ <=> (4S)-4,6-Dihydroxy-2,5-dioxohexanoate + NADH + H+ (R01542, EC 1.1.1.127). Catalysed by 2-dehydro-3-deoxy-D-gluconate 5-dehydrogenase: kduD (BB2000_2205).
O-Phospho-L-serine <=> L-Cysteine. O-Phospho-L-serine + Hydrogen sulfide <=> L-Cysteine + Orthophosphate (R07274, EC 2.5.1.47). Catalysed by cysteine synthase: cysK.
Thiamine <=> Thiamin monophosphate. ATP + Thiamine <=> ADP + Thiamin monophosphate (R02134, EC 2.7.1.89). Catalysed by thiamine kinase: BB2000_0991.
Thymine <=> Thymidine. Thymidine + Orthophosphate <=> Thymine + 2-Deoxy-D-ribose 1-phosphate (R01570, EC 2.4.2.4). Catalysed by thymidine phosphorylase: deoA (BB2000_2552).
Thymidine <=> dTMP. ATP + Thymidine <=> ADP + dTMP (R01567, EC 2.7.1.21). Catalysed by thymidine kinase: tdk (BB2000_1519).
dTTP <=> dTMP. dTTP + H2O <=> dTMP + Diphosphate (R11323, EC 3.6.1.9, 3.6.1.-). Catalysed by nucleoside triphosphate diphosphatase: mazG; nucleoside triphosphate pyrophosphatase: BB2000_0077.
dTMP <=> Thymine. dTMP + H2O <=> Thymine + 2-Deoxy-D-ribose 1-phosphate (R12956, EC 3.2.2.10). Catalysed by pyrimidine/purine-5'-nucleotide nucleosidase: BB2000_2435.
Thymidine <=> dTMP. dTMP + H2O <=> Thymidine + Orthophosphate (R01569, EC 3.1.3.5, 3.1.3.89). Catalysed by 5'-nucleotidase: BB2000_0213; 5'/3'-nucleotidase: surE; 5'-deoxynucleotidase: BB2000_1872; 5'-nucleotidase / UDP-sugar diphosphatase: ushA.
7,8-Diaminononanoate <=> 8-Amino-7-(carboxyamino)nonanoate. 7,8-Diaminononanoate + CO2 <=> 8-Amino-7-(carboxyamino)nonanoate (R12933, EC 6.3.3.3). Catalysed by dethiobiotin synthetase: bioD.
3-Hydroxypimeloyl-CoA <=> 3-Oxopimeloyl-CoA. 3-Hydroxypimeloyl-CoA + NAD+ <=> 3-Oxopimeloyl-CoA + NADH + H+ (R05305, EC 1.1.1.35). Catalysed by 3-hydroxyacyl-CoA dehydrogenase / enoyl-CoA hydratase / 3-hydroxybutyryl-CoA epimerase: fadJ; 3-hydroxyacyl-CoA dehydrogenase / enoyl-CoA hydratase / 3-hydroxybutyryl-CoA epimerase / enoyl-CoA isomerase: fadB.
3-Oxopimeloyl-CoA <=> Glutaryl-CoA. 3-Oxopimeloyl-CoA + CoA <=> Glutaryl-CoA + Acetyl-CoA (R05586, EC 2.3.1.16). Catalysed by acetyl-CoA acyltransferase: fadI, fadA.
Biotin <=> Biotinyl-5'-AMP. ATP + Biotin <=> Diphosphate + Biotinyl-5'-AMP (R01074, EC 6.3.4.15). Catalysed by BirA family transcriptional regulator, biotin operon repressor / biotin---[acetyl-CoA-carboxylase] ligase: birA (BB2000_3273).
Biotinyl-5'-AMP <=> Holo-[carboxylase]. Biotinyl-5'-AMP + Apo-[carboxylase] <=> AMP + Holo-[carboxylase] (R05145, EC 6.3.4.15). Catalysed by BirA family transcriptional regulator, biotin operon repressor / biotin---[acetyl-CoA-carboxylase] ligase: birA.
Urea <=> HCO3-. Urea + 2 H2O <=> HCO3- + 2 Ammonia (R13420, EC 3.5.1.5). Catalysed by urease subunit alpha: ureC (BB2000_0130); urease subunit beta: ureB (BB2000_0129); urease subunit gamma: ureA (BB2000_0128).
HCO3- <=> CO2. HCO3- + H+ <=> CO2 + H2O (R10092, EC 4.2.1.1). Catalysed by carbonic anhydrase: can (BB2000_0325).
(S)-Ureidoglycolate <=> Oxalureate. (S)-Ureidoglycolate + NAD+ <=> Oxalureate + NADH + H+ (R02935, EC 1.1.1.350). Catalysed by ureidoglycolate dehydrogenase (NAD+): allD (BB2000_0774).
(S)-Ureidoglycolate <=> Oxalureate. (S)-Ureidoglycolate + NADP+ <=> Oxalureate + NADPH + H+ (R02936, EC 1.1.1.154). Catalysed by ureidoglycolate dehydrogenase (NAD+): allD.
S-Adenosyl-L-homocysteine <=> S-Inosyl-L-homocysteine. S-Adenosyl-L-homocysteine + H2O <=> S-Inosyl-L-homocysteine + Ammonia (R00193, EC 3.5.4.28). Catalysed by 5-methylthioadenosine/S-adenosylhomocysteine deaminase: BB2000_1279.
Tetrahydrobiopterin <=> 7,8-Dihydrobiopterin. Tetrahydrobiopterin + NADP+ <=> 7,8-Dihydrobiopterin + NADPH + H+ (R11765, EC 1.5.1.3). Catalysed by dihydrofolate reductase: folA.
O-Acetyl-L-serine <=> S-Sulfo-L-cysteine. O-Acetyl-L-serine + Thiosulfate <=> S-Sulfo-L-cysteine + Acetate (R03132, EC 2.5.1.144). Catalysed by S-sulfo-L-cysteine synthase (O-acetyl-L-serine-dependent): cysM (BB2000_1946).
N-Acetylneuraminate <=> N-Acetyl-D-mannosamine. N-Acetylneuraminate <=> N-Acetyl-D-mannosamine + Pyruvate (R01811, EC 4.1.3.3). Catalysed by N-acetylneuraminate lyase: BB2000_2986.
Reduced FMN <=> Prenylated FMNH2. Dimethylallyl phosphate + Reduced FMN <=> Prenylated FMNH2 + Orthophosphate (R11225, EC 2.5.1.129). Catalysed by flavin prenyltransferase: ubiX.
S-(Hydroxymethyl)glutathione <=> S-Formylglutathione. S-(Hydroxymethyl)glutathione + NAD+ <=> S-Formylglutathione + NADH + H+ (R06983, EC 1.1.1.284). Catalysed by S-(hydroxymethyl)glutathione dehydrogenase / alcohol dehydrogenase: adhC.
S-Formylglutathione <=> Formate. S-Formylglutathione + H2O <=> Formate + Glutathione (R00527, EC 3.1.2.12). Catalysed by S-formylglutathione hydrolase: BB2000_0595.
Molybdoenzyme molybdenum cofactor <=> Guanylyl molybdenum cofactor. Molybdoenzyme molybdenum cofactor + GTP <=> Guanylyl molybdenum cofactor + Diphosphate (R11581, EC 2.7.7.77). Catalysed by molybdenum cofactor guanylyltransferase: mobA (BB2000_2840).
5-Oxoproline <=> L-Glutamate. ATP + 5-Oxoproline + 2 H2O <=> ADP + Orthophosphate + L-Glutamate (R00251, EC 3.5.2.9). Catalysed by 5-oxoprolinase (ATP-hydrolysing) subunit A: BB2000_0003.
Propanoate <=> Propanoyl-CoA. ATP + Propanoate + CoA <=> AMP + Diphosphate + Propanoyl-CoA (R00925, EC 6.2.1.1). Catalysed by acetyl-CoA synthetase: acs.
Propanoate <=> Propanoyl phosphate. ATP + Propanoate <=> ADP + Propanoyl phosphate (R01353, EC 2.7.2.1). Catalysed by acetate kinase: ackA.
D-Galactosamine 6-phosphate <=> D-Tagatose 6-phosphate. D-Galactosamine 6-phosphate + H2O <=> D-Tagatose 6-phosphate + Ammonia (R08365, EC 3.5.99.-). Catalysed by D-galactosamine 6-phosphate deaminase/isomerase: agaS (BB2000_2212).
D-Tagatose 6-phosphate <=> D-Tagatose 1,6-bisphosphate. D-Tagatose 6-phosphate + ATP <=> D-Tagatose 1,6-bisphosphate + ADP (R03236, EC 2.7.1.11). Catalysed by 6-phosphofructokinase 1: pfkA.
D-Tagatose 1,6-bisphosphate <=> D-Glyceraldehyde 3-phosphate. D-Tagatose 1,6-bisphosphate <=> Glycerone phosphate + D-Glyceraldehyde 3-phosphate (R01069, EC 4.1.2.40). Catalysed by tagatose 1,6-diphosphate aldolase GatY/KbaY: gatY (BB2000_2218); D-tagatose-1,6-bisphosphate aldolase subunit GatZ/KbaZ: agaZ (BB2000_2213).
D-Tagatose 6-phosphate <=> D-Tagatose 1,6-bisphosphate. CTP + D-Tagatose 6-phosphate <=> CDP + D-Tagatose 1,6-bisphosphate (R03237, EC 2.7.1.11). Catalysed by 6-phosphofructokinase 1: pfkA.
D-Tagatose 6-phosphate <=> D-Tagatose 1,6-bisphosphate. UTP + D-Tagatose 6-phosphate <=> UDP + D-Tagatose 1,6-bisphosphate (R03238, EC 2.7.1.11). Catalysed by 6-phosphofructokinase 1: pfkA.
D-Tagatose 6-phosphate <=> D-Tagatose 1,6-bisphosphate. ITP + D-Tagatose 6-phosphate <=> IDP + D-Tagatose 1,6-bisphosphate (R03239, EC 2.7.1.11). Catalysed by 6-phosphofructokinase 1: pfkA.
myo-Inositol 4-phosphate <=> myo-Inositol. myo-Inositol 4-phosphate + H2O <=> myo-Inositol + Orthophosphate (R01186, EC 3.1.3.25). Catalysed by myo-inositol-1(or 4)-monophosphatase: suhB.
Glycerone <=> Glycerone phosphate. Phosphoenolpyruvate + Glycerone <=> Pyruvate + Glycerone phosphate (R01012, EC 2.7.1.121). Catalysed by phosphoenolpyruvate---glycerone phosphotransferase subunit DhaK: dhaK1 (BB2000_1250), dhaK (BB2000_2539); phosphoenolpyruvate---glycerone phosphotransferase subunit DhaL: dhaK2 (BB2000_1251), dhaL (BB2000_2540); phosphoenolpyruvate---glycerone phosphotransferase subunit DhaM: dhaM (BB2000_2541).
Glycerone <=> Glycerol. Glycerol + NAD+ <=> Glycerone + NADH + H+ (R01034, EC 1.1.1.6). Catalysed by glycerol dehydrogenase: gldA (BB2000_0037), gldA (BB2000_2772).
4-Aminobutyraldehyde <=> 4-Aminobutanoate. 4-Aminobutyraldehyde + NADP+ + H2O <=> 4-Aminobutanoate + NADPH + H+ (R01986, EC 1.2.1.3). Catalysed by aldehyde dehydrogenase (NAD+): aldB.
4-Aminobutyraldehyde <=> 4-Aminobutanoate. 4-Aminobutyraldehyde + NAD+ + H2O <=> 4-Aminobutanoate + NADH + H+ (R02549, EC 1.2.1.3). Catalysed by aldehyde dehydrogenase (NAD+): aldB.
Putrescine <=> N-Acetylputrescine. Acetyl-CoA + Putrescine <=> CoA + N-Acetylputrescine (R01154, EC 2.3.1.57). Catalysed by diamine N-acetyltransferase: BB2000_0699, speG (BB2000_1665).
3,4-Dihydroxymandelaldehyde <=> 3,4-Dihydroxyphenylethyleneglycol. 3,4-Dihydroxyphenylethyleneglycol + NAD+ <=> 3,4-Dihydroxymandelaldehyde + NADH + H+ (R04880, EC 1.1.1.1). Catalysed by S-(hydroxymethyl)glutathione dehydrogenase / alcohol dehydrogenase: adhC; acetaldehyde dehydrogenase / alcohol dehydrogenase: adhE; alcohol dehydrogenase: BB2000_0728.
Creatinine <=> N-Methylhydantoin. Creatinine + H2O <=> N-Methylhydantoin + Ammonia (R02922, EC 3.5.4.21). Catalysed by cytosine/creatinine deaminase: codA.
L-Glutamate 5-semialdehyde <=> L-Glutamate. L-Glutamate 5-semialdehyde + NAD+ + H2O <=> L-Glutamate + NADH + H+ (R00245, EC 1.2.1.88). Catalysed by RHH-type transcriptional regulator, proline utilization regulon repressor / proline dehydrogenase / delta 1-pyrroline-5-carboxylate dehydrogenase: putA.
3'-Phosphoadenylyl sulfate <=> Adenylyl sulfate. 3'-Phosphoadenylyl sulfate + H2O <=> Adenylyl sulfate + Orthophosphate (R00508, EC 3.1.3.7). Catalysed by 3'(2'), 5'-bisphosphate nucleotidase: cysQ (BB2000_3425).
UDP-L-arabinose <=> UDP-L-arabinofuranose (R09009, EC 5.4.99.9). Catalysed by UDP-galactopyranose mutase: BB2000_3215.
Raffinose <=> Melibiose. Raffinose + H2O <=> Melibiose + D-Fructose (R02410, EC 3.2.1.26). Catalysed by beta-fructofuranosidase: cscA.
Stachyose <=> D-Gal alpha 1->6D-Gal alpha 1->6D-Glucose. Stachyose + H2O <=> D-Gal alpha 1->6D-Gal alpha 1->6D-Glucose + D-Fructose (R03635, EC 3.2.1.26). Catalysed by beta-fructofuranosidase: cscA.
sn-Glycerol 3-phosphate <=> Glycerone phosphate. sn-Glycerol 3-phosphate + NAD+ <=> Glycerone phosphate + NADH + H+ (R00842, EC 1.1.1.94). Catalysed by glycerol-3-phosphate dehydrogenase (NAD(P)+): gpsA (BB2000_3196).
sn-Glycerol 3-phosphate <=> Glycerone phosphate. sn-Glycerol 3-phosphate + NADP+ <=> Glycerone phosphate + NADPH + H+ (R00844, EC 1.1.1.94). Catalysed by glycerol-3-phosphate dehydrogenase (NAD(P)+): gpsA.
sn-Glycerol 3-phosphate <=> Glycerol. ATP + Glycerol <=> ADP + sn-Glycerol 3-phosphate (R00847, EC 2.7.1.30). Catalysed by glycerol kinase: glpK (BB2000_3228).
sn-Glycerol 3-phosphate <=> Glycerone phosphate. sn-Glycerol 3-phosphate + FAD <=> Glycerone phosphate + FADH2 (R00848, EC 1.1.5.3). Catalysed by glycerol-3-phosphate dehydrogenase: glpA (BB2000_0034), glpD (BB2000_2940); glycerol-3-phosphate dehydrogenase subunit B: glpB (BB2000_0035); glycerol-3-phosphate dehydrogenase subunit C: glpC (BB2000_0036).
sn-Glycerol 3-phosphate <=> 1-Acyl-sn-glycerol 3-phosphate. Acyl phosphate + sn-Glycerol 3-phosphate <=> 1-Acyl-sn-glycerol 3-phosphate + Orthophosphate (R12241, EC 2.3.1.275). Catalysed by acyl phosphate:glycerol-3-phosphate acyltransferase: BB2000_2500.
1-Organyl-2-lyso-sn-glycero-3-phosphocholine <=> 1-Radyl-2-acyl-sn-glycero-3-phosphocholine. 1-Radyl-2-acyl-sn-glycero-3-phosphocholine + H2O <=> 1-Organyl-2-lyso-sn-glycero-3-phosphocholine + Carboxylate (R07387, EC 3.1.1.4). Catalysed by phospholipase A1/A2: pldA.
1,2-Diacyl-sn-glycerol <=> Phosphatidate. ATP + 1,2-Diacyl-sn-glycerol <=> ADP + Phosphatidate (R02240, EC 2.7.1.107). Catalysed by diacylglycerol kinase (ATP): dgkA (BB2000_2755).
N-Acetyl-D-glucosamine 6-phosphate <=> D-Glucosamine 6-phosphate. N-Acetyl-D-glucosamine 6-phosphate + H2O <=> D-Glucosamine 6-phosphate + Acetate (R02059, EC 3.5.1.25). Catalysed by N-acetylglucosamine-6-phosphate deacetylase: nagA (BB2000_0607).
N-Acetyl-D-glucosamine 6-phosphate <=> N-Acetyl-D-mannosamine 6-phosphate (R02087, EC 5.1.3.9). Catalysed by N-acylglucosamine-6-phosphate 2-epimerase: nanE (BB2000_2991).
N-Acetyl-D-glucosamine 6-phosphate <=> N-Acetylmuramic acid 6-phosphate. (R)-Lactate + N-Acetyl-D-glucosamine 6-phosphate <=> N-Acetylmuramic acid 6-phosphate + H2O (R08555, EC 4.2.1.126). Catalysed by N-acetylmuramic acid 6-phosphate etherase: BB2000_3155, BB2000_3518.
5-Dehydro-4-deoxy-D-glucuronate <=> (4S)-4,6-Dihydroxy-2,5-dioxohexanoate (R04383, EC 5.3.1.17). Catalysed by 4-deoxy-L-threo-5-hexosulose-uronate ketol-isomerase: kduI (BB2000_2206).
4-Deoxy-L-threo-hex-4-enopyranuronate <=> 5-Dehydro-4-deoxy-D-glucuronate (R13196, EC 4.2.99.25). Catalysed by unsaturated pyranuronate lyase: BB2000_2503.
CDP-diacylglycerol <=> Phosphatidylglycerophosphate. CDP-diacylglycerol + sn-Glycerol 3-phosphate <=> CMP + Phosphatidylglycerophosphate (R01801, EC 2.7.8.5). Catalysed by CDP-diacylglycerol---glycerol-3-phosphate 3-phosphatidyltransferase: pgsA (BB2000_1561).
Phosphatidylglycerophosphate <=> Phosphatidylglycerol. Phosphatidylglycerophosphate + H2O <=> Phosphatidylglycerol + Orthophosphate (R02029, EC 3.1.3.27). Catalysed by phosphatidylglycerophosphatase B: pgpB (BB2000_1336).
Cardiolipin <=> Phosphatidylglycerol. 2 Phosphatidylglycerol <=> Cardiolipin + Glycerol (R07390, EC 2.7.8.-). Catalysed by cardiolipin synthase A/B: cls (BB2000_1379).
D-Glucose 6-phosphate <=> D-Fructose 6-phosphate (R00771, EC 5.3.1.9). Catalysed by glucose-6-phosphate isomerase: pgi.
D-Ornithine <=> 5-Amino-2-oxopentanoic acid. D-Ornithine + 2-Oxo acid <=> 5-Amino-2-oxopentanoic acid + D-Amino acid (R02459, EC 2.6.1.21). Catalysed by D-alanine transaminase: BB2000_1801.
Glutathione <=> Cys-Gly. Glutathione + H2O <=> Cys-Gly + L-Glutamate (R00494, EC 3.4.19.13). Catalysed by gamma-glutamyltranspeptidase / glutathione hydrolase: ggt (BB2000_0230).
Cys-Gly <=> Glycine + L-Cysteine. Cys-Gly + H2O <=> L-Cysteine + Glycine (R00899, EC 3.4.11.1, 3.4.11.2, 3.4.11.23, 3.4.13.-). Catalysed by leucyl aminopeptidase: pepA (BB2000_3503); aminopeptidase N: pepN (BB2000_0838); dipeptidase D: pepD (BB2000_0496); PepB aminopeptidase: pepB (BB2000_1969).
Glutathione <=> (5-L-Glutamyl)-L-amino acid. Glutathione + L-Amino acid <=> Cys-Gly + (5-L-Glutamyl)-L-amino acid (R01262, EC 2.3.2.2). Catalysed by gamma-glutamyltranspeptidase / glutathione hydrolase: ggt.
Glutathione <=> R-S-Glutathione. RX + Glutathione <=> Halide + R-S-Glutathione (R03522, EC 2.5.1.18). Catalysed by glutathione S-transferase: BB2000_0738, gst (BB2000_1407).
R-S-Glutathione <=> R-S-Cysteinylglycine. R-S-Glutathione + H2O <=> R-S-Cysteinylglycine + L-Glutamate (R03916, EC 2.3.2.2). Catalysed by gamma-glutamyltranspeptidase / glutathione hydrolase: ggt.
R-S-Cysteinylglycine <=> S-Substituted L-cysteine. R-S-Cysteinylglycine + H2O <=> S-Substituted L-cysteine + Glycine (R04951, EC 3.4.11.1, 3.4.11.2, 3.4.11.23, 3.4.13.-). Catalysed by leucyl aminopeptidase: pepA; aminopeptidase N: pepN; dipeptidase D: pepD; PepB aminopeptidase: pepB.
Glutathione disulfide <=> Glutathione. 2 Glutathione + NADP+ <=> Glutathione disulfide + NADPH + H+ (R00115, EC 1.8.1.7). Catalysed by glutathione reductase (NADPH): gor (BB2000_2849).
Tetrathionate <=> Thiosulfate. Tetrathionate + 2 e- <=> 2 Thiosulfate (R10150). Catalysed by tetrathionate reductase subunit A: ttrA (BB2000_1781); tetrathionate reductase subunit B: ttrB (BB2000_1783); tetrathionate reductase subunit C: ttrC (BB2000_1782).
4-Hydroxy-2-oxoglutarate <=> Glyoxylate. 4-Hydroxy-2-oxoglutarate <=> Pyruvate + Glyoxylate (R00470, EC 4.1.3.42). Catalysed by 2-dehydro-3-deoxyphosphogluconate aldolase / (4S)-4-hydroxy-2-oxoglutarate aldolase: eda.
L-Asparagine <=> L-Aspartate. ATP + L-Aspartate + Ammonia <=> AMP + Diphosphate + L-Asparagine (R00483, EC 6.3.1.1). Catalysed by aspartate--ammonia ligase: asnA (BB2000_3067).
L-Asparagine <=> L-Aspartate. L-Asparagine + H2O <=> L-Aspartate + Ammonia (R00485, EC 3.5.1.1). Catalysed by L-asparaginase: ansB (BB2000_0780), ansA (BB2000_1533); L-asparaginase / beta-aspartyl-peptidase: BB2000_1230.
L-Asparagine <=> L-Aspartate. ATP + L-Aspartate + L-Glutamine + H2O <=> AMP + Diphosphate + L-Asparagine + L-Glutamate (R00578, EC 6.3.5.4). Catalysed by asparagine synthase (glutamine-hydrolysing): BB2000_3204.
ITP <=> IDP. ITP + H2O <=> IDP + Orthophosphate (R00719, EC 3.6.1.73). Catalysed by inosine/xanthosine triphosphatase: BB2000_0160.
ITP <=> IMP. ITP + H2O <=> IMP + Diphosphate (R00720, EC 3.6.1.66). Catalysed by XTP/dITP diphosphohydrolase: BB2000_0465; nucleoside triphosphate diphosphatase: mazG.
ITP <=> IDP. ATP + IDP <=> ADP + ITP (R00722, EC 2.7.4.6). Catalysed by nucleoside-diphosphate kinase: ndk.
Ethanol <=> Acetaldehyde. Ethanol + NAD+ <=> Acetaldehyde + NADH + H+ (R00754, EC 1.1.1.1). Catalysed by S-(hydroxymethyl)glutathione dehydrogenase / alcohol dehydrogenase: adhC; acetaldehyde dehydrogenase / alcohol dehydrogenase: adhE; alcohol dehydrogenase: BB2000_0728.
D-Ribose <=> D-Ribose 5-phosphate. ATP + D-Ribose <=> ADP + D-Ribose 5-phosphate (R01051, EC 2.7.1.15). Catalysed by ribokinase: rbsK (BB2000_0248), BB2000_1246, BB2000_1570, rbsK (BB2000_3064), deoK (BB2000_3517).

This pathway is Metabolic pathways - Proteus mirabilis BB2000.
KEGG pathway pmib01100
